One subsystem of Treponema_bryantii_NK4A124_[TrebryNK4A124_FD] (thh32/MiMiC2), a genome-scale metabolic model of Treponema bryantii NK4A124: 14 reactions and 2 genes.

1. cellobiose glucohydrolase, EC 3.2.1.21
   H2O + CELB => 2 beta-D-Glucose  (cytosol)
   Genes: scaffold00005_207680_209635 or scaffold00010_43804_41945

2. cellobiose glucohydrolase, EC 3.2.1.21
   H2O + CELB => 2 D-Glucose  (cytosol)
   Genes: scaffold00005_207680_209635 or scaffold00010_43804_41945

3. beta-glucosidase (methyl-alpha-D-glucoside), EC 3.2.1.21
   H2O + alpha-Methyl-D-glucoside <=> D-Glucose + Methanol  (cytosol)
   Genes: scaffold00005_207680_209635 or scaffold00010_43804_41945

4. beta-glucosidase, EC 3.2.1.21
   H2O + beta-Methylglucoside <=> D-Glucose + Methanol  (cytosol)
   Genes: scaffold00005_207680_209635 or scaffold00010_43804_41945

5. beta-D-Glucosyl-2-coumarinate glucohydrolase, EC 3.2.1.21
   H2O + beta-D-Glucosyl-2-coumarinate => D-Glucose + 2-Coumarinate  (cytosol)
   Genes: scaffold00005_207680_209635 or scaffold00010_43804_41945

6. D-Glucoside glucohydrolase, EC 3.2.1.21
   H2O + D-Glucoside => D-Glucose + ROH  (cytosol)
   Genes: scaffold00005_207680_209635 or scaffold00010_43804_41945

7. Cyanoglycoside glucohydrolase, EC 3.2.1.21
   H2O + Cyanoglycoside => D-Glucose + Cyanohydrin  (cytosol)
   Genes: scaffold00005_207680_209635 or scaffold00010_43804_41945

8. cellobiose glucohydrolase, EC 3.2.1.21
   H2O + beta-Cellobiose => 2 beta-D-Glucose  (cytosol)
   Genes: scaffold00005_207680_209635 or scaffold00010_43804_41945

9. cellobiose glucohydrolase, EC 3.2.1.21
   H2O + alpha-Cellobiose => 2 ALPHA-D-GLUCOSE  (cytosol)
   Genes: scaffold00005_207680_209635 or scaffold00010_43804_41945

10. Cyanoglycoside glucohydrolase, EC 3.2.1.21
   H2O + Cyanoglycoside => beta-D-Glucose + Cyanohydrin  (cytosol)
   Genes: scaffold00005_207680_209635 or scaffold00010_43804_41945

11. Cyanoglycoside glucohydrolase, EC 3.2.1.21
   H2O + Cyanoglycoside => Cyanohydrin + ALPHA-D-GLUCOSE  (cytosol)
   Genes: scaffold00005_207680_209635 or scaffold00010_43804_41945

12. beta-D-Glucosyl-2-coumarinate glucohydrolase, EC 3.2.1.21
   H2O + beta-D-Glucosyl-2-coumarinate => beta-D-Glucose + 2-Coumarinate  (cytosol)
   Genes: scaffold00005_207680_209635 or scaffold00010_43804_41945

13. beta-D-Glucosyl-2-coumarinate glucohydrolase, EC 3.2.1.21
   H2O + beta-D-Glucosyl-2-coumarinate => 2-Coumarinate + ALPHA-D-GLUCOSE  (cytosol)
   Genes: scaffold00005_207680_209635 or scaffold00010_43804_41945

14. 1,4-beta-D-Glucan glucohydrolase, EC 3.2.1.21
   H2O + Cellulose => beta-D-Glucose  (cytosol)
   Genes: scaffold00005_207680_209635 or scaffold00010_43804_41945

Subsystem: coumarin biosynthesis (via 2-coumarate)